TRUNC_100 (petemeng/metagenomics-best-practices): streptorubin B biosynthesis
Organism: an organism or community that the file does not name
77 reactions and 10 genes.

reaction | equation | compartment | EC | gene rule | PMID
Dodecanoyl-[acyl-carrier protein]:malonyl-CoA C-acyltransferase(decarboxylating, oxoacyl- and enoyl-reducing) | H+ + NADH + (2E)-Dodecenoyl-[acp] -> NAD + Dodecanoyl-ACP | cytosol | 2.3.1.85, 2.3.1.86 | TRUNC_100__k141_30242_2 or TRUNC_100__k141_31794_20 or TRUNC_100__k141_42102_23 or TRUNC_100__k141_45374_28 or TRUNC_100__k141_56029_38 | -
dodecanoyl-[acyl-carrier-protein]:malonyl-[acyl-carrier-protein] C-acyltransferase (decarboxylating) | H+ + Dodecanoyl-ACP + Malonyl-acyl-carrierprotein- -> CO2 + 3-oxotetradecanoyl-acp + ACP | cytosol | 2.3.1.179, 2.3.1.41 | TRUNC_100__k141_30242_2 or TRUNC_100__k141_31794_20 or TRUNC_100__k141_45374_15 or TRUNC_100__k141_45374_20 or TRUNC_100__k141_45374_28 or TRUNC_100__k141_50134_136 or TRUNC_100__k141_56029_38 | -
(3R)-3-Hydroxytetradecanoyl-[acyl-carrier-protein]:NADP+ oxidoreductase | NADP + HMA <-> H+ + NADPH + 3-oxotetradecanoyl-acp | cytosol | 2.3.1.85, 2.3.1.86 | TRUNC_100__k141_30242_2 or TRUNC_100__k141_31794_20 or TRUNC_100__k141_45374_17 or TRUNC_100__k141_45374_28 or TRUNC_100__k141_56029_38 | -
acetyl-CoA:[acyl-carrier-protein] S-acetyltransferase | Acetyl-CoA + ACP <-> CoA + Acetyl-ACP | cytosol | 2.3.1.180 | TRUNC_100__k141_30242_2 or TRUNC_100__k141_31794_20 or TRUNC_100__k141_45374_15 or TRUNC_100__k141_45374_28 or TRUNC_100__k141_56029_38 | -
Acyl-[acyl-carrier-protein]:malonyl-[acyl-carrier-protein] C-acyltransferase (decarboxylating) | H+ + Malonyl-acyl-carrierprotein- + Acetyl-ACP -> CO2 + Acetoacetyl-ACP + ACP | cytosol | 2.3.1.179, 2.3.1.41 | TRUNC_100__k141_30242_2 or TRUNC_100__k141_31794_20 or TRUNC_100__k141_45374_15 or TRUNC_100__k141_45374_20 or TRUNC_100__k141_45374_28 or TRUNC_100__k141_50134_136 or TRUNC_100__k141_56029_38 | -
(3R)-3-Hydroxybutanoyl-[acyl-carrier protein]:NADP+ oxidoreductase | NADP + (R)-3-Hydroxybutanoyl-[acyl-carrier protein] <-> H+ + NADPH + Acetoacetyl-ACP | cytosol | 2.3.1.85, 2.3.1.86 | TRUNC_100__k141_30242_2 or TRUNC_100__k141_31794_20 or TRUNC_100__k141_45374_17 or TRUNC_100__k141_45374_28 or TRUNC_100__k141_56029_38 | -
(3R)-3-Hydroxybutanoyl-[acyl-carrier-protein] hydro-lyase | (R)-3-Hydroxybutanoyl-[acyl-carrier protein] -> H2O + But-2-enoyl-[acyl-carrier protein] | cytosol | 4.2.1.59 | TRUNC_100__k141_38121_33 | -
Butyryl-[acyl-carrier protein]:malonyl-CoA C-acyltransferase(decarboxylating, oxoacyl- and enoyl-reducing) | H+ + NADH + But-2-enoyl-[acyl-carrier protein] -> NAD + Butyryl-ACP | cytosol | 2.3.1.85, 2.3.1.86 | TRUNC_100__k141_30242_2 or TRUNC_100__k141_31794_20 or TRUNC_100__k141_42102_23 or TRUNC_100__k141_45374_28 or TRUNC_100__k141_56029_38 | -
butyryl-[acyl-carrier protein]:malonyl-[acyl-carrier-protein] C-acyltransferase (decarboxylating) | H+ + Butyryl-ACP + Malonyl-acyl-carrierprotein- -> CO2 + 3-Oxohexanoyl-[acp] + ACP | cytosol | 2.3.1.179, 2.3.1.41 | TRUNC_100__k141_30242_2 or TRUNC_100__k141_31794_20 or TRUNC_100__k141_45374_15 or TRUNC_100__k141_45374_20 or TRUNC_100__k141_45374_28 or TRUNC_100__k141_50134_136 or TRUNC_100__k141_56029_38 | -
(3R)-3-Hydroxyhexanoyl-[acyl-carrier-protein]:NADP+ oxidoreductase | NADP + D-3-Hydroxyhexanoyl-[acp] <-> H+ + NADPH + 3-Oxohexanoyl-[acp] | cytosol | 2.3.1.85, 2.3.1.86 | TRUNC_100__k141_30242_2 or TRUNC_100__k141_31794_20 or TRUNC_100__k141_45374_17 or TRUNC_100__k141_45374_28 or TRUNC_100__k141_56029_38 | -
3-hydroxyacyl-[acyl-carrier-protein] dehydratase (n-C4:0) | (R)-3-Hydroxyacyl-[acyl-carrier protein] <-> H2O + But-2-enoyl-[acyl-carrier protein] | cytosol | 4.2.1.59 | TRUNC_100__k141_38121_33 | -
(3R)-3-Hydroxybutanoyl-[acyl-carrier-protein] hydro-lyase | D-3-Hydroxyhexanoyl-[acp] <-> H2O + (2E)-Hexenoyl-[acp] | cytosol | 2.3.1.85, 2.3.1.86 | TRUNC_100__k141_30242_2 or TRUNC_100__k141_31794_20 or TRUNC_100__k141_38121_33 or TRUNC_100__k141_45374_28 or TRUNC_100__k141_56029_38 | -
Hexanoyl-[acyl-carrier protein]:malonyl-CoA C-acyltransferase(decarboxylating, oxoacyl- and enoyl-reducing) | H+ + NADH + (2E)-Hexenoyl-[acp] -> NAD + Hexanoyl-ACP | cytosol | 2.3.1.85, 2.3.1.86 | TRUNC_100__k141_30242_2 or TRUNC_100__k141_31794_20 or TRUNC_100__k141_42102_23 or TRUNC_100__k141_45374_28 or TRUNC_100__k141_56029_38 | -
hexanoyl-[acyl-carrier protein]:malonyl-[acyl-carrier-protein] C-acyltransferase (decarboxylating) | H+ + Hexanoyl-ACP + Malonyl-acyl-carrierprotein- -> CO2 + 3-oxooctanoyl-acp + ACP | cytosol | 2.3.1.179, 2.3.1.41 | TRUNC_100__k141_30242_2 or TRUNC_100__k141_31794_20 or TRUNC_100__k141_45374_15 or TRUNC_100__k141_45374_20 or TRUNC_100__k141_45374_28 or TRUNC_100__k141_50134_136 or TRUNC_100__k141_56029_38 | -
(3R)-3-Hydroxyoctanoyl-[acyl-carrier-protein]:NADP+ oxidoreductase | NADP + (R)-3-Hydroxyoctanoyl-[acyl-carrier protein] <-> H+ + NADPH + 3-oxooctanoyl-acp | cytosol | 2.3.1.85, 2.3.1.86 | TRUNC_100__k141_30242_2 or TRUNC_100__k141_31794_20 or TRUNC_100__k141_45374_17 or TRUNC_100__k141_45374_28 or TRUNC_100__k141_56029_38 | -
(3R)-3-Hydroxypalmitoyl-[acyl-carrier-protein] hydro-lyase | R-3-hydroxypalmitoyl-acyl-carrierprotein- <-> H2O + (2E)-Hexadecenoyl-[acp] | cytosol | 2.3.1.85, 2.3.1.86 | TRUNC_100__k141_30242_2 or TRUNC_100__k141_31794_20 or TRUNC_100__k141_38121_33 or TRUNC_100__k141_45374_28 or TRUNC_100__k141_56029_38 | -
Hexadecanoyl-[acyl-carrier protein]:malonyl-CoA C-acyltransferase(decarboxylating, oxoacyl- and enoyl-reducing) | H+ + NADH + (2E)-Hexadecenoyl-[acp] -> NAD + hexadecanoyl-acp | cytosol | 2.3.1.85, 2.3.1.86 | TRUNC_100__k141_30242_2 or TRUNC_100__k141_31794_20 or TRUNC_100__k141_42102_23 or TRUNC_100__k141_45374_28 or TRUNC_100__k141_56029_38 | -
trans hexadecenoyl-[acp] reductase | H+ + NADH + (2E)-Hexadecenoyl-[acp] -> NAD + Palmitoyl-ACP | cytosol | 1.3.1.9 | TRUNC_100__k141_42102_23 | -
3-oxoacyl-[acyl-carrier-protein] synthase (n-C18:0) | H+ + Malonyl-acyl-carrierprotein- + Palmitoyl-ACP -> CO2 + ACP + 3-Oxooctadecanoyl-[acyl-carrier protein] | cytosol | 2.3.1.179, 2.3.1.41 | TRUNC_100__k141_45374_20 or TRUNC_100__k141_50134_136 | -
3-oxoacyl-[acyl-carrier-protein] reductase (n-C18:0) | H+ + NADPH + 3-Oxooctadecanoyl-[acyl-carrier protein] <-> NADP + R-3-Hydroxyoctadecanoyl-acyl-carrierprotein- | cytosol | 1.1.1.100 | TRUNC_100__k141_45374_17 | -
3-hydroxyacyl-[acyl-carrier-protein] dehydratase (n-C18:0) | R-3-Hydroxyoctadecanoyl-acyl-carrierprotein- -> H2O + trans-octadec-2-enoyl-[acyl-carrier protein] | cytosol | 4.2.1.59 | TRUNC_100__k141_38121_33 | -
(3R)-3-Hydroxybutanoyl-[acyl-carrier-protein] hydro-lyase | (R)-3-Hydroxyoctanoyl-[acyl-carrier protein] -> H2O + (2E)-Octenoyl-[acp] | cytosol | 2.3.1.85, 2.3.1.86 | TRUNC_100__k141_30242_2 or TRUNC_100__k141_31794_20 or TRUNC_100__k141_38121_33 or TRUNC_100__k141_45374_28 or TRUNC_100__k141_56029_38 | -
Octanoyl-[acyl-carrier protein]:malonyl-CoA C-acyltransferase(decarboxylating, oxoacyl- and enoyl-reducing) | H+ + NADH + (2E)-Octenoyl-[acp] -> NAD + Octanoyl-ACP | cytosol | 2.3.1.85, 2.3.1.86 | TRUNC_100__k141_30242_2 or TRUNC_100__k141_31794_20 or TRUNC_100__k141_42102_23 or TRUNC_100__k141_45374_28 or TRUNC_100__k141_56029_38 | -
Octanoyl-[acyl-carrier protein]:malonyl-[acyl-carrier-protein] C-acyltransferase (decarboxylating) | H+ + Octanoyl-ACP + Malonyl-acyl-carrierprotein- -> CO2 + 3-oxodecanoyl-acp + ACP | cytosol | 2.3.1.179, 2.3.1.41 | TRUNC_100__k141_30242_2 or TRUNC_100__k141_31794_20 or TRUNC_100__k141_45374_15 or TRUNC_100__k141_45374_20 or TRUNC_100__k141_45374_28 or TRUNC_100__k141_50134_136 or TRUNC_100__k141_56029_38 | -
(3R)-3-Hydroxydecanoyl-[acyl-carrier-protein]:NADP+ oxidoreductase | H+ + NADPH + 3-oxodecanoyl-acp -> NADP + (R)-3-Hydroxydecanoyl-[acyl-carrier protein] | cytosol | 2.3.1.85, 2.3.1.86 | TRUNC_100__k141_30242_2 or TRUNC_100__k141_31794_20 or TRUNC_100__k141_45374_17 or TRUNC_100__k141_45374_28 or TRUNC_100__k141_56029_38 | -
(3R)-3-Hydroxybutanoyl-[acyl-carrier-protein] hydro-lyase | (R)-3-Hydroxydecanoyl-[acyl-carrier protein] <-> H2O + (2E)-Decenoyl-[acp] | cytosol | 2.3.1.85, 2.3.1.86 | TRUNC_100__k141_30242_2 or TRUNC_100__k141_31794_20 or TRUNC_100__k141_38121_33 or TRUNC_100__k141_45374_28 or TRUNC_100__k141_56029_38 | -
Decanoyl-[acyl-carrier protein]:malonyl-CoA C-acyltransferase(decarboxylating, oxoacyl- and enoyl-reducing) | H+ + NADH + (2E)-Decenoyl-[acp] -> NAD + Decanoyl-ACP | cytosol | 2.3.1.85, 2.3.1.86 | TRUNC_100__k141_30242_2 or TRUNC_100__k141_31794_20 or TRUNC_100__k141_42102_23 or TRUNC_100__k141_45374_28 or TRUNC_100__k141_56029_38 | -
Decanoyl-[acyl-carrier protein]:malonyl-[acyl-carrier-protein] C-acyltransferase (decarboxylating) | H+ + Decanoyl-ACP + Malonyl-acyl-carrierprotein- -> CO2 + 3-oxododecanoyl-acp + ACP | cytosol | 2.3.1.179, 2.3.1.41 | TRUNC_100__k141_30242_2 or TRUNC_100__k141_31794_20 or TRUNC_100__k141_45374_15 or TRUNC_100__k141_45374_20 or TRUNC_100__k141_45374_28 or TRUNC_100__k141_50134_136 or TRUNC_100__k141_56029_38 | -
(3R)-3-Hydroxydodecanoyl-[acyl-carrier-protein]:NADP+ oxidoreductase | NADP + D-3-Hydroxydodecanoyl-[acp] <-> H+ + NADPH + 3-oxododecanoyl-acp | cytosol | 2.3.1.85, 2.3.1.86 | TRUNC_100__k141_30242_2 or TRUNC_100__k141_31794_20 or TRUNC_100__k141_45374_17 or TRUNC_100__k141_45374_28 or TRUNC_100__k141_56029_38 | -
(3R)-3-Hydroxypalmitoyl-[acyl-carrier-protein] hydro-lyase | HMA <-> H2O + (2E)-Tetradecenoyl-[acp] | cytosol | 2.3.1.85, 2.3.1.86 | TRUNC_100__k141_30242_2 or TRUNC_100__k141_31794_20 or TRUNC_100__k141_38121_33 or TRUNC_100__k141_45374_28 or TRUNC_100__k141_56029_38 | -
Tetradecanoyl-[acyl-carrier protein]:malonyl-CoA C-acyltransferase(decarboxylating, oxoacyl- and enoyl-reducing) | H+ + NADH + (2E)-Tetradecenoyl-[acp] -> NAD + Myristoyl-ACP | cytosol | 2.3.1.85, 2.3.1.86 | TRUNC_100__k141_30242_2 or TRUNC_100__k141_31794_20 or TRUNC_100__k141_42102_23 or TRUNC_100__k141_45374_28 or TRUNC_100__k141_56029_38 | -
Tetradecanoyl-[acyl-carrier protein]:malonyl-[acyl-carrier-protein] C-acyltransferase (decarboxylating) | H+ + Myristoyl-ACP + Malonyl-acyl-carrierprotein- -> CO2 + 3-oxohexadecanoyl-acp + ACP | cytosol | 2.3.1.179, 2.3.1.41 | TRUNC_100__k141_30242_2 or TRUNC_100__k141_31794_20 or TRUNC_100__k141_45374_15 or TRUNC_100__k141_45374_20 or TRUNC_100__k141_45374_28 or TRUNC_100__k141_50134_136 or TRUNC_100__k141_56029_38 | -
(3R)-3-Hydroxypalmitoyl-[acyl-carrier-protein]:NADP+ oxidoreductase | NADP + R-3-hydroxypalmitoyl-acyl-carrierprotein- <-> H+ + NADPH + 3-oxohexadecanoyl-acp | cytosol | 2.3.1.85, 2.3.1.86 | TRUNC_100__k141_30242_2 or TRUNC_100__k141_31794_20 or TRUNC_100__k141_45374_17 or TRUNC_100__k141_45374_28 or TRUNC_100__k141_56029_38 | -
4-methyl-3-oxo-hexanoyl-ACP:NADP+ oxidoreductase | H+ + NADPH + 4-methyl-3-oxo-hexanoyl-ACP <-> NADP + 4-methyl-3-hydroxy-hexanoyl-ACP | cytosol | 1.1.1.100 | TRUNC_100__k141_45374_17 | -
6-methyl-3-oxo-octanoyl-ACP:NADP+ oxidoreductase | H+ + NADPH + 6-methyl-3-oxo-octanoyl-ACP <-> NADP + 6-methyl-3-hydroxy-octanoyl-ACP | cytosol | 1.1.1.100 | TRUNC_100__k141_45374_17 | -
8-methyl-3-oxo-decanoyl-ACP:NADP+ oxidoreductase | H+ + NADPH + 8-methyl-3-oxo-decanoyl-ACP <-> NADP + 8-methyl-3-hydroxy-decanoyl-ACP | cytosol | 1.1.1.100 | TRUNC_100__k141_45374_17 | -
10-methyl-3-oxo-dodecanoyl-ACP:NADP+ oxidoreductase | H+ + NADPH + 10-methyl-3-oxo-dodecanoyl-ACP <-> NADP + 10-methyl-3-hydroxy-dodecanoyl-ACP | cytosol | 1.1.1.100 | TRUNC_100__k141_45374_17 | -
12-methyl-3-oxo-tetra-decanoyl-ACP:NADP+ oxidoreductase | H+ + NADPH + 12-methyl-3-oxo-tetra-decanoyl-ACP <-> NADP + 12-methyl-3-hydroxy-tetra-decanoyl-ACP | cytosol | 1.1.1.100 | TRUNC_100__k141_45374_17 | -
14-methyl-3-oxo-hexa-decanoyl-ACP:NADP+ oxidoreductase | H+ + NADPH + 14-methyl-3-oxo-hexa-decanoyl-ACP <-> NADP + 14-methyl-3-hydroxy-hexa-decanoyl-ACP | cytosol | 1.1.1.100 | TRUNC_100__k141_45374_17 | -
5-methyl-3-oxo-hexanoyl-ACP:NADP+ oxidoreductase | H+ + NADPH + 5-methyl-3-oxo-hexanoyl-ACP <-> NADP + 5-methyl-3-hydroxy-hexanoyl-ACP | cytosol | 1.1.1.100 | TRUNC_100__k141_45374_17 | -
7-methyl-3-oxo-octanoyl-ACP:NADP+ oxidoreductase | H+ + NADPH + 7-methyl-3-oxo-octanoyl-ACP <-> NADP + 7-methyl-3-hydroxy-octanoyl-ACP | cytosol | 1.1.1.100 | TRUNC_100__k141_45374_17 | -
9-methyl-3-oxo-decanoyl-ACP:NADP+ oxidoreductase | H+ + NADPH + 9-methyl-3-oxo-decanoyl-ACP <-> NADP + 9-methyl-3-hydroxy-decanoyl-ACP | cytosol | 1.1.1.100 | TRUNC_100__k141_45374_17 | -
11-methyl-3-oxo-dodecanoyl-ACP:NADP+ oxidoreductase | H+ + NADPH + 11-methyl-3-oxo-dodecanoyl-ACP <-> NADP + 11-methyl-3-hydroxy-dodecanoyl-ACP | cytosol | 1.1.1.100 | TRUNC_100__k141_45374_17 | -
13-methyl-3-oxo-tetra-decanoyl-ACP:NADP+ oxidoreductase | H+ + NADPH + 13-methyl-3-oxo-tetra-decanoyl-ACP <-> NADP + 13-methyl-3-hydroxy-tetra-decanoyl-ACP | cytosol | 1.1.1.100 | TRUNC_100__k141_45374_17 | -
15-methyl-3-oxo-hexa-decanoyl-ACP:NADP+ oxidoreductase | H+ + NADPH + 15-methyl-3-oxo-hexa-decanoyl-ACP <-> NADP + 15-methyl-3-hydroxy-hexa-decanoyl-ACP | cytosol | 1.1.1.100 | TRUNC_100__k141_45374_17 | -
4-methyl-3-oxo-pentanoyl-ACP:NADP+ oxidoreductase | H+ + NADPH + 4-methyl-3-oxo-pentanoyl-ACP <-> NADP + 4-methyl-3-hydroxy-pentanoyl-ACP | cytosol | 1.1.1.100 | TRUNC_100__k141_45374_17 | -
6-methyl-3-oxo-heptanoyl-ACP:NADP+ oxidoreductase | H+ + NADPH + 6-methyl-3-oxo-heptanoyl-ACP <-> NADP + 6-methyl-3-hydroxy-heptanoyl-ACP | cytosol | 1.1.1.100 | TRUNC_100__k141_45374_17 | -
8-methyl-3-oxo-nonanoyl-ACP:NADP+ oxidoreductase | H+ + NADPH + 8-methyl-3-oxo-nonanoyl-ACP <-> NADP + 8-methyl-3-hydroxy-nonanoyl-ACP | cytosol | 1.1.1.100 | TRUNC_100__k141_45374_17 | -
10-methyl-3-oxo-undecanoyl-ACP:NADP+ oxidoreductase | H+ + NADPH + 10-methyl-3-oxo-undecanoyl-ACP <-> NADP + 10-methyl-3-hydroxy-undecanoyl-ACP | cytosol | 1.1.1.100 | TRUNC_100__k141_45374_17 | -
12-methyl-3-oxo-tridecanoyl-ACP:NADP+ oxidoreductase | H+ + NADPH + 12-methyl-3-oxo-tridecanoyl-ACP <-> NADP + 12-methyl-3-hydroxy-tridecanoyl-ACP | cytosol | 1.1.1.100 | TRUNC_100__k141_45374_17 | -
14-methyl-3-oxo-pentadecanoyl-ACP:NADP+ oxidoreductase | H+ + NADPH + 14-methyl-3-oxo-pentadecanoyl-ACP <-> NADP + 14-methyl-3-hydroxy-pentadecanoyl-ACP | cytosol | 1.1.1.100 | TRUNC_100__k141_45374_17 | -
3-Hydroxyoctodecanoyl-ACP:NADP+ oxidoreductase | H+ + NADPH + 3-Oxooctodecanoyl-ACP <-> NADP + 3-Hydroxyoctodecanoyl-ACP | cytosol | 1.1.1.100 | TRUNC_100__k141_45374_17 | -
acyl-[acyl-carrier-protein]:NAD+ oxidoreductase | H+ + NADH + trans-2,3-Dehydroacyl-[acyl-carrier protein] -> NAD + Acyl-[acyl-carrier protein] | cytosol | 1.3.1.9 | TRUNC_100__k141_42102_23 | -
(3R)-3-Hydroxypalmitoyl-[acyl-carrier protein] hydro-lyase | R-3-hydroxypalmitoyl-acyl-carrierprotein- <-> H2O + 2-Hexadecenoyl-[acyl-carrier protein] | cytosol | 4.2.1.59 | TRUNC_100__k141_38121_33 | -
rxn07579 | H+ + NADH + (2E)-Octadecenoyl-[acp] -> NAD + Stearoyl-[acyl-carrier protein] | cytosol | 1.3.1.9 | TRUNC_100__k141_42102_23 | -
3-oxoacyl-[acyl-carrier-protein] synthase (n-C12:1) | H+ + Malonyl-acyl-carrierprotein- + cis-dec-3-enoyl-[acyl-carrier protein] -> CO2 + ACP + 3-oxo-cis-dodec-5-enoyl-[acyl-carrier protein] | cytosol | 2.3.1.179, 2.3.1.41 | TRUNC_100__k141_45374_20 or TRUNC_100__k141_50134_136 | -
3-oxoacyl-[acyl-carrier-protein] reductase (n-C12:1) | H+ + NADPH + 3-oxo-cis-dodec-5-enoyl-[acyl-carrier protein] <-> NADP + (R)-3-hydroxy-cis-dodec-5-enoyl-[acyl-carrier protein] | cytosol | 1.1.1.100 | TRUNC_100__k141_45374_17 | -
3-hydroxyacyl-[acyl-carrier-protein] dehydratase (n-C12:1) | (R)-3-hydroxy-cis-dodec-5-enoyl-[acyl-carrier protein] -> H2O + trans-3-cis-5-dodecenoyl-[acyl-carrier protein] | cytosol | 4.2.1.59 | TRUNC_100__k141_38121_33 | -
enoyl-[acyl-carrier-protein] reductase (NADH) (n-C12:1) | H+ + NADH + trans-3-cis-5-dodecenoyl-[acyl-carrier protein] <-> NAD + cis-dodec-5-enoyl-[acyl-carrier protein] | cytosol | 1.3.1.9 | TRUNC_100__k141_42102_23 | -
3-oxoacyl-[acyl-carrier-protein] synthase (n-C14:1) | H+ + Malonyl-acyl-carrierprotein- + cis-dodec-5-enoyl-[acyl-carrier protein] -> CO2 + ACP + 3-oxo-cis-myristol-7-eoyl-[acyl-carrier protein] | cytosol | 2.3.1.179, 2.3.1.41 | TRUNC_100__k141_45374_20 or TRUNC_100__k141_50134_136 | -
3-oxoacyl-[acyl-carrier-protein] reductase (n-C14:1) | H+ + NADPH + 3-oxo-cis-myristol-7-eoyl-[acyl-carrier protein] <-> NADP + (R)-3-hydroxy-cis-myristol-7-eoyl-[acyl-carrier protein] | cytosol | 1.1.1.100 | TRUNC_100__k141_45374_17 | -
3-hydroxyacyl-[acyl-carrier-protein] dehydratase (n-C14:1) | (R)-3-hydroxy-cis-myristol-7-eoyl-[acyl-carrier protein] -> H2O + trans-3-cis-7-myristoleoyl-[acyl-carrier protein] | cytosol | 4.2.1.59 | TRUNC_100__k141_38121_33 | -
enoyl-[acyl-carrier-protein] reductase (NADH) (n-C14:1) | H+ + NADH + trans-3-cis-7-myristoleoyl-[acyl-carrier protein] <-> NAD + Tetradecenoyl-ACP | cytosol | 1.3.1.9 | TRUNC_100__k141_42102_23 | -
3-oxoacyl-[acyl-carrier-protein] synthase (n-C16:1) | H+ + Malonyl-acyl-carrierprotein- + Tetradecenoyl-ACP -> CO2 + ACP + 3-oxo-cis-palm-9-eoyl-[acyl-carrier protein] | cytosol | 2.3.1.179, 2.3.1.41 | TRUNC_100__k141_45374_20 or TRUNC_100__k141_50134_136 | -
3-oxoacyl-[acyl-carrier-protein] reductase (n-C16:1) | H+ + NADPH + 3-oxo-cis-palm-9-eoyl-[acyl-carrier protein] <-> NADP + (R)-3-hydroxy-cis-palm-9-eoyl-[acyl-carrier protein] | cytosol | 1.1.1.100 | TRUNC_100__k141_45374_17 | -
3-hydroxyacyl-[acyl-carrier-protein] dehydratase (n-C16:1) | (R)-3-hydroxy-cis-palm-9-eoyl-[acyl-carrier protein] -> H2O + trans-3-cis-9-palmitoleoyl-[acyl-carrier protein] | cytosol | 4.2.1.59 | TRUNC_100__k141_38121_33 | -
enoyl-[acyl-carrier-protein] reductase (NADH) (n-C16:1) | H+ + NADH + trans-3-cis-9-palmitoleoyl-[acyl-carrier protein] <-> NAD + Hexadecenoyl-ACP | cytosol | 1.3.1.9 | TRUNC_100__k141_42102_23 | -
3-oxoacyl-[acyl-carrier-protein] synthase (n-C18:1) | H+ + Malonyl-acyl-carrierprotein- + Hexadecenoyl-ACP -> CO2 + ACP + 3-oxo-cis-vacc-11-enoyl-[acyl-carrier protein] | cytosol | 2.3.1.179, 2.3.1.41 | TRUNC_100__k141_45374_20 or TRUNC_100__k141_50134_136 | -
3-oxoacyl-[acyl-carrier-protein] reductase (n-C18:1) | H+ + NADPH + 3-oxo-cis-vacc-11-enoyl-[acyl-carrier protein] <-> NADP + (R)-3-hydroxy-cis-vacc-11-enoyl-[acyl-carrier protein] | cytosol | 1.1.1.100 | TRUNC_100__k141_45374_17 | -
3-hydroxyacyl-[acyl-carrier-protein] dehydratase (n-C18:1) | (R)-3-hydroxy-cis-vacc-11-enoyl-[acyl-carrier protein] -> H2O + trans-3-cis-11-vacceoyl-[acyl-carrier protein] | cytosol | 4.2.1.59 | TRUNC_100__k141_38121_33 | -
enoyl-[acyl-carrier-protein] reductase (NADH) (n-C18:1) | H+ + NADH + trans-3-cis-11-vacceoyl-[acyl-carrier protein] <-> NAD + Octadecenoyl-ACP | cytosol | 1.3.1.9 | TRUNC_100__k141_42102_23 | -
beta-ketoacyl-ACP synthase (2) | H+ + Acetyl-CoA + Malonyl-acyl-carrierprotein- -> CO2 + CoA + Acetoacetyl-ACP | cytosol | 2.3.1.180 | TRUNC_100__k141_45374_15 | -
b-ketoacyl synthetase (Iso-C14:0) | 12 H+ + 8 NADPH + 4 Malonyl-acyl-carrierprotein- + Iso-C6:0 ACP -> 4 CO2 + 4 H2O + 8 NADP + 4 ACP + Iso-C14:0 ACP | cytosol | 2.3.1.179, 2.3.1.41 | TRUNC_100__k141_45374_20 or TRUNC_100__k141_50134_136 | -
b-ketoacyl synthetase (Iso-C15:0) | 12 H+ + 8 NADPH + 4 Malonyl-acyl-carrierprotein- + Iso-C7:0 ACP -> 4 CO2 + 4 H2O + 8 NADP + 4 ACP + iso-C15:0 ACP | cytosol | 2.3.1.179, 2.3.1.41 | TRUNC_100__k141_45374_20 or TRUNC_100__k141_50134_136 | -
b-ketoacyl synthetase (C15:0) | 15 H+ + 10 NADPH + 5 Malonyl-acyl-carrierprotein- + Fatty Acid (n-C5:0 ACP) -> 5 CO2 + 5 H2O + 10 NADP + 5 ACP + pentadecanoyl-ACP (n-C15:0ACP) | cytosol | 2.3.1.179, 2.3.1.41 | TRUNC_100__k141_45374_20 or TRUNC_100__k141_50134_136 | -
b-ketoacyl synthetase (Iso-C16:0) | 15 H+ + 10 NADPH + 5 Malonyl-acyl-carrierprotein- + Iso-C6:0 ACP -> 5 CO2 + 5 H2O + 10 NADP + 5 ACP + Iso-C16:0 ACP | cytosol | 2.3.1.179, 2.3.1.41 | TRUNC_100__k141_45374_20 or TRUNC_100__k141_50134_136 | -
b-ketoacyl synthetase (C17:0) | 18 H+ + 12 NADPH + 6 Malonyl-acyl-carrierprotein- + Fatty Acid (n-C5:0 ACP) -> 6 CO2 + 6 H2O + 12 NADP + 6 ACP + heptadecanoyl-ACP (n-C17:0ACP) | cytosol | 2.3.1.179, 2.3.1.41 | TRUNC_100__k141_45374_20 or TRUNC_100__k141_50134_136 | -

Genes: TRUNC_100__k141_30242_2, TRUNC_100__k141_31794_20, TRUNC_100__k141_42102_23, TRUNC_100__k141_45374_28, TRUNC_100__k141_56029_38, TRUNC_100__k141_38121_33, TRUNC_100__k141_45374_17, TRUNC_100__k141_45374_15, TRUNC_100__k141_45374_20, TRUNC_100__k141_50134_136